N-glycan metabolism in Homo sapiens (part 1 of 2)
Subsystem of ecModel (SysBioChalmers/EnzymeConstrained_humanModels), a genome-scale metabolic model of Homo sapiens. It holds 188 reactions and 61 genes.

1. Dolichol-Phosphate Phosphohydrolase, Human (Liver), EC 3.1.3.51
   0.1 dolichyl-phosphate-D-mannose + 0.1 G00006 -> 0.1 dolichyl-phosphate + H+ + 0.1 (Alpha-D-Mannosyl)5-Beta-D-Mannosyl-Diacetylchitobiosyldiphosphodolichol, Human Liver Homolog  (endoplasmic reticulum)

2. (No1)
   dolichyl-phosphate [endoplasmic reticulum] + H2O [endoplasmic reticulum] + 5.0875e-08 prot_Q5BKT4 [extracellular] -> dolichol [endoplasmic reticulum] + Pi [endoplasmic reticulum]
   Genes: ALG10

3. (No1)
   dolichyl-phosphate [endoplasmic reticulum] + UDP-glucose [endoplasmic reticulum] + 3.858e-06 prot_Q9Y673 [extracellular] -> dolichyl-D-glucosyl-phosphate [endoplasmic reticulum] + UDP [endoplasmic reticulum]
   Genes: ALG5

4. (No1)
   dolichyl-D-glucosyl-phosphate [endoplasmic reticulum] + G00007 [endoplasmic reticulum] + 5.0875e-08 prot_Q9Y672 [extracellular] -> dolichyl-phosphate [endoplasmic reticulum] + G10598 [endoplasmic reticulum]
   Genes: ALG6

5. (No1)
   dolichyl-D-glucosyl-phosphate [endoplasmic reticulum] + G10598 [endoplasmic reticulum] + 5.0875e-08 prot_Q9BVK2 [extracellular] -> dolichyl-phosphate [endoplasmic reticulum] + G10599 [endoplasmic reticulum] + 10 H+ [endoplasmic reticulum]
   Genes: ALG8

6. (arm)
   dolichyl-D-glucosyl-phosphate + G10599 -> pmet_HMR_7281  (endoplasmic reticulum)
   Genes: ALG10 or ALG10B

7. (No1)
   5.0875e-08 prot_Q5BKT4 [extracellular] + pmet_HMR_7281 [endoplasmic reticulum] -> (Glc)3 (GlcNAc)2 (Man)9 (PP-Dol)1 [endoplasmic reticulum] + dolichyl-phosphate [endoplasmic reticulum] + 10 H+ [endoplasmic reticulum]
   Genes: ALG10

8. (No1)
   (Glc)3 (GlcNAc)2 (Man)9 (PP-Dol)1 [endoplasmic reticulum] + L-asparagine [endoplasmic reticulum] + 0.024172 prot_P04843 [extracellular] + 0.024172 prot_P04844 [extracellular] + 0.024172 prot_P39656 [extracellular] + 0.024172 prot_P46977 [extracellular] + 0.024172 prot_P61803 [extracellular] -> (alpha-D-Glucosyl)3-(alpha-D-mannosyl)8-beta-D-mannosyl-diacetylchitobiosyl-L-asparagine (protein) [endoplasmic reticulum] + dolichyl-diphosphate [endoplasmic reticulum]
   Genes: RPN2 and DAD1 and STT3A and RPN1 and DDOST

9. (No1)
   (alpha-D-Glucosyl)3-(alpha-D-mannosyl)8-beta-D-mannosyl-diacetylchitobiosyl-L-asparagine (protein) [endoplasmic reticulum] + H2O [endoplasmic reticulum] + 1.9157e-07 prot_Q13724 [extracellular] -> (alpha-D-Glucosyl)2-(alpha-D-mannosyl)8-beta-D-mannosyl-diacetylchitobiosyl-L-asparagine (protein) [endoplasmic reticulum] + glucose [endoplasmic reticulum]
   Genes: MOGS

10. (No1)
   (alpha-D-Glucosyl)2-(alpha-D-mannosyl)8-beta-D-mannosyl-diacetylchitobiosyl-L-asparagine (protein) [endoplasmic reticulum] + H2O [endoplasmic reticulum] + 5.0148e-05 prot_Q14697 [extracellular] -> (alpha-D-Glucosyl)-(alpha-D-mannosyl)8-beta-D-mannosyl-diacetylchitobiosyl-L-asparagine (protein) [endoplasmic reticulum] + glucose [endoplasmic reticulum]
   Genes: GANAB

11. HMR_7288
   (alpha-D-Glucosyl)-(alpha-D-mannosyl)8-beta-D-mannosyl-diacetylchitobiosyl-L-asparagine (protein) + H2O -> glucosyl-(alpha-D-mannosyl)7-beta-D-mannosyl-diacetylchitobiosyl-L-asparagine, isoform C (protein) + mannose  (endoplasmic reticulum)

12. (arm)
   glucosyl-(alpha-D-mannosyl)7-beta-D-mannosyl-diacetylchitobiosyl-L-asparagine, isoform C (protein) + H2O -> pmet_HMR_7291  (endoplasmic reticulum)
   Genes: MAN1A1 or MAN1B1 or MAN1A2

13. (No1)
   7.5075e-05 prot_P33908 [extracellular] + pmet_HMR_7291 [endoplasmic reticulum] -> glucosyl-(alpha-D-mannosyl)6-beta-D-mannosyl-diacetylchitobiosyl-L-asparagine (protein) [endoplasmic reticulum] + mannose [endoplasmic reticulum]
   Genes: MAN1A1

14. (No2)
   7.5075e-05 prot_Q9UKM7 [extracellular] + pmet_HMR_7291 [endoplasmic reticulum] -> glucosyl-(alpha-D-mannosyl)6-beta-D-mannosyl-diacetylchitobiosyl-L-asparagine (protein) [endoplasmic reticulum] + mannose [endoplasmic reticulum]
   Genes: MAN1B1

15. (No3)
   7.5075e-05 prot_O60476 [extracellular] + pmet_HMR_7291 [endoplasmic reticulum] -> glucosyl-(alpha-D-mannosyl)6-beta-D-mannosyl-diacetylchitobiosyl-L-asparagine (protein) [endoplasmic reticulum] + mannose [endoplasmic reticulum]
   Genes: MAN1A2

16. HMR_7290
   (alpha-D-Glucosyl)-(alpha-D-mannosyl)8-beta-D-mannosyl-diacetylchitobiosyl-L-asparagine (protein) + H2O -> (alpha-D-mannosyl)8-beta-D-mannosyl-diacetylchitobiosyl-L-asparagine (protein) + glucose  (endoplasmic reticulum)

17. (arm)
   (alpha-D-mannosyl)8-beta-D-mannosyl-diacetylchitobiosyl-L-asparagine (protein) + H2O -> pmet_HMR_7293  (endoplasmic reticulum)
   Genes: MAN1A1 or MAN1B1 or MAN1A2

18. (No1)
   7.5075e-05 prot_P33908 [extracellular] + pmet_HMR_7293 [endoplasmic reticulum] -> (alpha-D-mannosyl)7-beta-D-mannosyl-diacetylchitobiosyl-L-asparagine, isoform B (protein) [endoplasmic reticulum] + mannose [endoplasmic reticulum]
   Genes: MAN1A1

19. (No2)
   7.5075e-05 prot_Q9UKM7 [extracellular] + pmet_HMR_7293 [endoplasmic reticulum] -> (alpha-D-mannosyl)7-beta-D-mannosyl-diacetylchitobiosyl-L-asparagine, isoform B (protein) [endoplasmic reticulum] + mannose [endoplasmic reticulum]
   Genes: MAN1B1

20. (No3)
   7.5075e-05 prot_O60476 [extracellular] + pmet_HMR_7293 [endoplasmic reticulum] -> (alpha-D-mannosyl)7-beta-D-mannosyl-diacetylchitobiosyl-L-asparagine, isoform B (protein) [endoplasmic reticulum] + mannose [endoplasmic reticulum]
   Genes: MAN1A2

21. (arm)
   (alpha-D-Glucosyl)-(alpha-D-mannosyl)8-beta-D-mannosyl-diacetylchitobiosyl-L-asparagine (protein) + H2O -> pmet_HMR_7289  (endoplasmic reticulum)
   Genes: MAN1A1 or MAN1B1 or MAN1A2

22. (No1)
   pmet_HMR_7289 [endoplasmic reticulum] + 7.5075e-05 prot_P33908 [extracellular] -> glucosyl-(alpha-D-mannosyl)7-beta-D-mannosyl-diacetylchitobiosyl-L-asparagine, isoform B (protein) [endoplasmic reticulum] + mannose [endoplasmic reticulum]
   Genes: MAN1A1

23. (No2)
   pmet_HMR_7289 [endoplasmic reticulum] + 7.5075e-05 prot_Q9UKM7 [extracellular] -> glucosyl-(alpha-D-mannosyl)7-beta-D-mannosyl-diacetylchitobiosyl-L-asparagine, isoform B (protein) [endoplasmic reticulum] + mannose [endoplasmic reticulum]
   Genes: MAN1B1

24. (No3)
   pmet_HMR_7289 [endoplasmic reticulum] + 7.5075e-05 prot_O60476 [extracellular] -> glucosyl-(alpha-D-mannosyl)7-beta-D-mannosyl-diacetylchitobiosyl-L-asparagine, isoform B (protein) [endoplasmic reticulum] + mannose [endoplasmic reticulum]
   Genes: MAN1A2

25. (No1)
   dolichyl-diphosphate [endoplasmic reticulum] + H2O [endoplasmic reticulum] + 1.1574e-06 prot_Q86YN1 [extracellular] -> dolichyl-phosphate [endoplasmic reticulum] + Pi [endoplasmic reticulum]
   Genes: DOLPP1

26. (No2)
   pmet_HMR_7281 [endoplasmic reticulum] + 5.0875e-08 prot_Q5I7T1 [extracellular] -> (Glc)3 (GlcNAc)2 (Man)9 (PP-Dol)1 [endoplasmic reticulum] + dolichyl-phosphate [endoplasmic reticulum] + 10 H+ [endoplasmic reticulum]
   Genes: ALG10B

27. Dolichyl-Phosphate-Glucose-Glycolipid Alpha-Glucosyltransferase (Liver) (No1)
   0.1 dolichyl-D-glucosyl-phosphate [endoplasmic reticulum] + 0.1 G10599 [endoplasmic reticulum] + 5.0875e-08 prot_Q9BVK2 [extracellular] -> 0.1 (Glc)3 (GlcNAc)2 (Man)9 (PP-Dol)1 [endoplasmic reticulum] + 0.1 dolichyl-phosphate [endoplasmic reticulum] + H+ [endoplasmic reticulum]
   Genes: ALG8

28. Dolichyl-Phosphate-Glucose-Glycolipid Alpha-Glucosyltransferase (Liver) (No1)
   0.1 dolichyl-D-glucosyl-phosphate [endoplasmic reticulum] + 0.1 G10598 [endoplasmic reticulum] + 5.0875e-08 prot_Q9Y672 [extracellular] -> 0.1 dolichyl-phosphate [endoplasmic reticulum] + 0.1 G10599 [endoplasmic reticulum] + H+ [endoplasmic reticulum]
   Genes: ALG6

29. Dolichyl-Phosphate D-Mannosyltransferase (Liver) (No1)
   0.1 dolichyl-phosphate-D-mannose [endoplasmic reticulum] + 0.1 (Alpha-D-Mannosyl)5-Beta-D-Mannosyl-Diacetylchitobiosyldiphosphodolichol, Human Liver Homolog [endoplasmic reticulum] + 95.7854 prot_O60762 [extracellular] + 95.7854 prot_O94777 [extracellular] + 95.7854 prot_Q9P2X0 [extracellular] -> 0.1 dolichyl-phosphate [endoplasmic reticulum] + H+ [endoplasmic reticulum] + 0.1 (Alpha-D-Mannosyl)6-Beta-D-Mannosyl-Diacetylchitobiosyldiphosphodolichol, Human Liver Homolog [endoplasmic reticulum]
   Genes: DPM1 and DPM2 and DPM3

30. Dolichyl-Phosphate-Mannose-Glycolipid Alpha-Mannosyltransferase (Liver) (No1)
   0.1 dolichyl-phosphate-D-mannose [endoplasmic reticulum] + 0.1 (Alpha-D-Mannosyl)6-Beta-D-Mannosyl-Diacetylchitobiosyldiphosphodolichol, Human Liver Homolog [endoplasmic reticulum] + 5.0875e-08 prot_Q92685 [extracellular] -> 0.1 dolichyl-phosphate [endoplasmic reticulum] + H+ [endoplasmic reticulum] + 0.1 (Alpha-D-Mannosyl)7-Beta-D-Mannosyl-Diacetylchitobiosyldiphosphodolichol, Human Liver Homolog [endoplasmic reticulum]
   Genes: ALG3

31. (No1)
   CTP [cytosol] + dolichol [cytosol] + 0.0044803 prot_Q9UPQ8 [extracellular] -> CDP [cytosol] + dolichyl-phosphate [cytosol]
   Genes: DOLK

32. (No1)
   dolichyl-phosphate [cytosol] + UDP-N-acetylglucosamine [cytosol] + 0.00017921 prot_Q9H3H5 [extracellular] -> N-acetyl-D-glucosaminyldiphosphodolichol [cytosol] + UMP [cytosol]
   Genes: DPAGT1

33. (arm)
   N-acetyl-D-glucosaminyldiphosphodolichol + UDP-N-acetylglucosamine -> pmet_HMR_7265  (cytosol)
   Genes: ALG13 or ALG14

34. (No1)
   pmet_HMR_7265 [cytosol] + 8.25e-06 prot_Q9NP73 [extracellular] -> N,N-chitobiosyldiphosphodolichol [cytosol] + UDP [cytosol]
   Genes: ALG13

35. (No1)
   GDP-mannose [cytosol] + N,N-chitobiosyldiphosphodolichol [cytosol] + 95.7854 prot_Q9BT22 [extracellular] -> beta-D-mannosyldiacetylchitobiosyldiphosphodolichol [cytosol] + GDP [cytosol]
   Genes: ALG1

36. (No1)
   beta-D-mannosyldiacetylchitobiosyldiphosphodolichol [cytosol] + GDP-mannose [cytosol] + 95.7854 prot_Q9H553 [extracellular] -> alpha-D-mannosyl-beta-D-mannosyl-diacetylchitobiosyldiphosphodolichol [cytosol] + GDP [cytosol]
   Genes: ALG2

37. (No1)
   alpha-D-mannosyl-beta-D-mannosyl-diacetylchitobiosyldiphosphodolichol [cytosol] + GDP-mannose [cytosol] + 95.7854 prot_Q9H553 [extracellular] -> G00005 [cytosol] + GDP [cytosol]
   Genes: ALG2

38. (No1)
   G00005 [cytosol] + GDP-mannose [cytosol] + 95.7854 prot_Q2TAA5 [extracellular] -> G10526 [cytosol] + GDP [cytosol]
   Genes: ALG11

39. (No1)
   G10526 [cytosol] + GDP-mannose [cytosol] + 95.7854 prot_Q2TAA5 [extracellular] -> G00006 [cytosol] + GDP [cytosol]
   Genes: ALG11

40. Glycolipid 1, 3-Alpha-D-Mannosyltransferase (Liver) (No1)
   0.1 beta-D-mannosyldiacetylchitobiosyldiphosphodolichol [cytosol] + GDP-mannose [cytosol] + 95.7854 prot_Q9H553 [extracellular] -> 0.1 alpha-D-mannosyl-beta-D-mannosyl-diacetylchitobiosyldiphosphodolichol [cytosol] + GDP [cytosol] + H+ [cytosol]
   Genes: ALG2

41. GDPmannose:Chitobiosyldiphosphodolichol Beta-D-Mannosyltransferase (Liver) (No1)
   GDP-mannose [cytosol] + 0.1 N,N-chitobiosyldiphosphodolichol [cytosol] + 95.7854 prot_Q9BT22 [extracellular] -> 0.1 beta-D-mannosyldiacetylchitobiosyldiphosphodolichol [cytosol] + GDP [cytosol] + H+ [cytosol]
   Genes: ALG1

42. (No2)
   pmet_HMR_7265 [cytosol] + 8.25e-06 prot_Q96F25 [extracellular] -> N,N-chitobiosyldiphosphodolichol [cytosol] + UDP [cytosol]
   Genes: ALG14

43. (No1)
   dolichyl-phosphate [cytosol] + GDP-mannose [cytosol] + 95.7854 prot_O60762 [extracellular] + 95.7854 prot_O94777 [extracellular] + 95.7854 prot_Q9P2X0 [extracellular] -> dolichyl-phosphate-D-mannose [cytosol] + GDP [cytosol]
   Genes: DPM1 and DPM2 and DPM3

44. UDPglucose:Dolichyl-Phosphate Beta-D-Glucosyltransferase (Liver) (No1)
   dolichyl-phosphate [cytosol] + UDP-glucose [cytosol] + 3.858e-06 prot_Q9Y673 [extracellular] -> UDP [cytosol] + dolichyl-D-glucosyl-phosphate [cytosol]
   Genes: ALG5

45. (No1)
   dolichyl-phosphate-D-mannose [endoplasmic reticulum] + G00006 [endoplasmic reticulum] + 5.0875e-08 prot_Q92685 [extracellular] -> dolichyl-phosphate [endoplasmic reticulum] + G10595 [endoplasmic reticulum]
   Genes: ALG3

46. (No1)
   dolichyl-phosphate-D-mannose [endoplasmic reticulum] + G10595 [endoplasmic reticulum] + 5.0875e-08 prot_Q9H6U8 [extracellular] -> dolichyl-phosphate [endoplasmic reticulum] + G10596 [endoplasmic reticulum]
   Genes: ALG9

47. (No1)
   dolichyl-phosphate-D-mannose [endoplasmic reticulum] + G10596 [endoplasmic reticulum] + 5.0875e-08 prot_Q9BV10 [extracellular] -> dolichyl-phosphate [endoplasmic reticulum] + G10597 [endoplasmic reticulum]
   Genes: ALG12

48. (No1)
   dolichyl-phosphate-D-mannose [endoplasmic reticulum] + G10597 [endoplasmic reticulum] + 5.0875e-08 prot_Q9H6U8 [extracellular] -> dolichyl-phosphate [endoplasmic reticulum] + G00007 [endoplasmic reticulum]
   Genes: ALG9

49. (arm)
   (alpha-D-mannosyl)8-beta-D-mannosyl-diacetylchitobiosyl-L-asparagine (protein) + H2O -> pmet_HMR_7308  (Golgi apparatus)
   Genes: MAN1A1 or MAN1B1 or MAN1A2

50. (No1)
   7.5075e-05 prot_P33908 [extracellular] + pmet_HMR_7308 [Golgi apparatus] -> (alpha-D-mannosyl)7-beta-D-mannosyl-diacetylchitobiosyl-L-asparagine, isoform A (protein) [Golgi apparatus] + mannose [Golgi apparatus]
   Genes: MAN1A1

51. (arm)
   (alpha-D-mannosyl)7-beta-D-mannosyl-diacetylchitobiosyl-L-asparagine, isoform A (protein) + H2O -> pmet_HMR_7310  (Golgi apparatus)
   Genes: MAN1A1 or MAN1B1 or MAN1A2

52. (No1)
   7.5075e-05 prot_P33908 [extracellular] + pmet_HMR_7310 [Golgi apparatus] -> (alpha-D-mannosyl)6-beta-D-mannosyl-diacetylchitobiosyl-L-asparagine (protein) (A) [Golgi apparatus] + mannose [Golgi apparatus]
   Genes: MAN1A1

53. (arm)
   (alpha-D-mannosyl)6-beta-D-mannosyl-diacetylchitobiosyl-L-asparagine (protein) (A) + H2O -> pmet_HMR_7315  (Golgi apparatus)
   Genes: MAN1A1 or MAN1B1 or MAN1A2

54. (No1)
   7.5075e-05 prot_P33908 [extracellular] + pmet_HMR_7315 [Golgi apparatus] -> (alpha-D-mannosyl)5-beta-D-mannosyl-diacetylchitobiosyl-L-asparagine (protein) (C) [Golgi apparatus] + mannose [Golgi apparatus]
   Genes: MAN1A1

55. (arm)
   (alpha-D-mannosyl)5-beta-D-mannosyl-diacetylchitobiosyl-L-asparagine (protein) (C) + H2O -> pmet_HMR_7320  (Golgi apparatus)
   Genes: MAN1A1 or MAN1B1 or MAN1A2

56. (No1)
   7.5075e-05 prot_P33908 [extracellular] + pmet_HMR_7320 [Golgi apparatus] -> (alpha-D-mannosyl)4-beta-D-mannosyl-diacetylchitobiosyl-L-asparagine (protein) [Golgi apparatus] + mannose [Golgi apparatus]
   Genes: MAN1A1

57. (No1)
   (alpha-D-mannosyl)4-beta-D-mannosyl-diacetylchitobiosyl-L-asparagine (protein) [Golgi apparatus] + UDP-N-acetylglucosamine [Golgi apparatus] + 0.00044516 prot_P26572 [extracellular] -> H+ [Golgi apparatus] + nm4masn [Golgi apparatus] + UDP [Golgi apparatus]
   Genes: MGAT1

58. (arm)
   2 H2O + nm4masn -> pmet_HMR_7324  (Golgi apparatus)
   Genes: MAN2A1 or MAN2A2

59. (No1)
   pmet_HMR_7324 [Golgi apparatus] + 5.9481e-05 prot_Q16706 [extracellular] -> 2 mannose [Golgi apparatus] + nm2masn [Golgi apparatus]
   Genes: MAN2A1

60. (No1)
   nm2masn [Golgi apparatus] + UDP-N-acetylglucosamine [Golgi apparatus] + 1.4881e-05 prot_Q10469 [extracellular] -> H+ [Golgi apparatus] + n2m2masn [Golgi apparatus] + UDP [Golgi apparatus]
   Genes: MGAT2

61. (No1)
   n2m2masn [Golgi apparatus] + UDP-N-acetylglucosamine [Golgi apparatus] + 6.3131 prot_Q09327 [extracellular] -> H+ [Golgi apparatus] + n2m2nmasn [Golgi apparatus] + UDP [Golgi apparatus]
   Genes: MGAT3

62. (No1)
   n2m2masn [Golgi apparatus] + UDP-N-acetylglucosamine [Golgi apparatus] + 0.00016395 prot_Q9UQ53 [extracellular] -> G00020 [Golgi apparatus] + UDP [Golgi apparatus]
   Genes: MGAT4B

63. (No1)
   G00020 [Golgi apparatus] + UDP-N-acetylglucosamine [Golgi apparatus] + 1.3774e-06 prot_Q09328 [extracellular] -> G00021 [Golgi apparatus] + UDP [Golgi apparatus]
   Genes: MGAT5

64. (No1)
   GDP-L-fucose [Golgi apparatus] + n2m2masn [Golgi apparatus] + 0.00061728 prot_Q9BYC5 [extracellular] -> fn2m2masn [Golgi apparatus] + GDP [Golgi apparatus] + H+ [Golgi apparatus]
   Genes: FUT8

65. (arm)
   fn2m2masn + 2 UDP-galactose -> pmet_HMR_7333  (Golgi apparatus)
   Genes: B4GALT1 or B4GALT2 or B4GALT5 or B4GALT3

66. (No1)
   1.0923e-07 prot_P15291 [extracellular] + pmet_HMR_7333 [Golgi apparatus] -> 2 H+ [Golgi apparatus] + l2fn2m2masn [Golgi apparatus] + 2 UDP [Golgi apparatus]
   Genes: B4GALT1

67. (No1)
   2 CMP-N-acetylneuraminate [Golgi apparatus] + l2fn2m2masn [Golgi apparatus] + 0.00094162 prot_P15907 [extracellular] -> 2 CMP [Golgi apparatus] + 2 H+ [Golgi apparatus] + PA6 [Golgi apparatus]
   Genes: ST6GAL1

68. (No2)
   1.0923e-07 prot_O60909 [extracellular] + pmet_HMR_7333 [Golgi apparatus] -> 2 H+ [Golgi apparatus] + l2fn2m2masn [Golgi apparatus] + 2 UDP [Golgi apparatus]
   Genes: B4GALT2

69. (No3)
   1.0923e-07 prot_O43286 [extracellular] + pmet_HMR_7333 [Golgi apparatus] -> 2 H+ [Golgi apparatus] + l2fn2m2masn [Golgi apparatus] + 2 UDP [Golgi apparatus]
   Genes: B4GALT5

70. (No4)
   pmet_HMR_7333 [Golgi apparatus] + 1.0923e-07 prot_O60512 [extracellular] -> 2 H+ [Golgi apparatus] + l2fn2m2masn [Golgi apparatus] + 2 UDP [Golgi apparatus]
   Genes: B4GALT3

71. (No1)
   n2m2masn [Golgi apparatus] + UDP-N-acetylglucosamine [Golgi apparatus] + 0.00016395 prot_Q9UQ53 [extracellular] -> H+ [Golgi apparatus] + n3m2masn [Golgi apparatus] + UDP [Golgi apparatus]
   Genes: MGAT4B

72. (No1)
   n3m2masn [Golgi apparatus] + UDP-N-acetylglucosamine [Golgi apparatus] + 1.3774e-06 prot_Q09328 [extracellular] -> H+ [Golgi apparatus] + n4m2masn [Golgi apparatus] + UDP [Golgi apparatus]
   Genes: MGAT5

73. (No2)
   pmet_HMR_7324 [Golgi apparatus] + 5.9481e-05 prot_P49641 [extracellular] -> 2 mannose [Golgi apparatus] + nm2masn [Golgi apparatus]
   Genes: MAN2A2

74. (No2)
   7.5075e-05 prot_Q9UKM7 [extracellular] + pmet_HMR_7320 [Golgi apparatus] -> (alpha-D-mannosyl)4-beta-D-mannosyl-diacetylchitobiosyl-L-asparagine (protein) [Golgi apparatus] + mannose [Golgi apparatus]
   Genes: MAN1B1

75. (No3)
   7.5075e-05 prot_O60476 [extracellular] + pmet_HMR_7320 [Golgi apparatus] -> (alpha-D-mannosyl)4-beta-D-mannosyl-diacetylchitobiosyl-L-asparagine (protein) [Golgi apparatus] + mannose [Golgi apparatus]
   Genes: MAN1A2

76. (No2)
   7.5075e-05 prot_Q9UKM7 [extracellular] + pmet_HMR_7315 [Golgi apparatus] -> (alpha-D-mannosyl)5-beta-D-mannosyl-diacetylchitobiosyl-L-asparagine (protein) (C) [Golgi apparatus] + mannose [Golgi apparatus]
   Genes: MAN1B1

77. (No3)
   7.5075e-05 prot_O60476 [extracellular] + pmet_HMR_7315 [Golgi apparatus] -> (alpha-D-mannosyl)5-beta-D-mannosyl-diacetylchitobiosyl-L-asparagine (protein) (C) [Golgi apparatus] + mannose [Golgi apparatus]
   Genes: MAN1A2

78. (No2)
   7.5075e-05 prot_Q9UKM7 [extracellular] + pmet_HMR_7310 [Golgi apparatus] -> (alpha-D-mannosyl)6-beta-D-mannosyl-diacetylchitobiosyl-L-asparagine (protein) (A) [Golgi apparatus] + mannose [Golgi apparatus]
   Genes: MAN1B1

79. (No3)
   7.5075e-05 prot_O60476 [extracellular] + pmet_HMR_7310 [Golgi apparatus] -> (alpha-D-mannosyl)6-beta-D-mannosyl-diacetylchitobiosyl-L-asparagine (protein) (A) [Golgi apparatus] + mannose [Golgi apparatus]
   Genes: MAN1A2

80. (arm)
   (alpha-D-mannosyl)7-beta-D-mannosyl-diacetylchitobiosyl-L-asparagine, isoform A (protein) + H2O -> pmet_HMR_7313  (Golgi apparatus)
   Genes: MAN1A1 or MAN1B1 or MAN1A2

81. (No1)
   7.5075e-05 prot_P33908 [extracellular] + pmet_HMR_7313 [Golgi apparatus] -> (alpha-D-mannosyl)6-beta-D-mannosyl-diacetylchitobiosyl-L-asparagine (protein) (C) [Golgi apparatus] + mannose [Golgi apparatus]
   Genes: MAN1A1

82. (arm)
   (alpha-D-mannosyl)6-beta-D-mannosyl-diacetylchitobiosyl-L-asparagine (protein) (C) + H2O -> pmet_HMR_7319  (Golgi apparatus)
   Genes: MAN1A1 or MAN1B1 or MAN1A2

83. (No1)
   7.5075e-05 prot_P33908 [extracellular] + pmet_HMR_7319 [Golgi apparatus] -> (alpha-D-mannosyl)5-beta-D-mannosyl-diacetylchitobiosyl-L-asparagine (protein) (C) [Golgi apparatus] + mannose [Golgi apparatus]
   Genes: MAN1A1

84. (No2)
   7.5075e-05 prot_Q9UKM7 [extracellular] + pmet_HMR_7319 [Golgi apparatus] -> (alpha-D-mannosyl)5-beta-D-mannosyl-diacetylchitobiosyl-L-asparagine (protein) (C) [Golgi apparatus] + mannose [Golgi apparatus]
   Genes: MAN1B1

85. (No3)
   7.5075e-05 prot_O60476 [extracellular] + pmet_HMR_7319 [Golgi apparatus] -> (alpha-D-mannosyl)5-beta-D-mannosyl-diacetylchitobiosyl-L-asparagine (protein) (C) [Golgi apparatus] + mannose [Golgi apparatus]
   Genes: MAN1A2

86. (No2)
   7.5075e-05 prot_Q9UKM7 [extracellular] + pmet_HMR_7313 [Golgi apparatus] -> (alpha-D-mannosyl)6-beta-D-mannosyl-diacetylchitobiosyl-L-asparagine (protein) (C) [Golgi apparatus] + mannose [Golgi apparatus]
   Genes: MAN1B1

87. (No3)
   7.5075e-05 prot_O60476 [extracellular] + pmet_HMR_7313 [Golgi apparatus] -> (alpha-D-mannosyl)6-beta-D-mannosyl-diacetylchitobiosyl-L-asparagine (protein) (C) [Golgi apparatus] + mannose [Golgi apparatus]
   Genes: MAN1A2

88. (No2)
   7.5075e-05 prot_Q9UKM7 [extracellular] + pmet_HMR_7308 [Golgi apparatus] -> (alpha-D-mannosyl)7-beta-D-mannosyl-diacetylchitobiosyl-L-asparagine, isoform A (protein) [Golgi apparatus] + mannose [Golgi apparatus]
   Genes: MAN1B1

89. (No3)
   7.5075e-05 prot_O60476 [extracellular] + pmet_HMR_7308 [Golgi apparatus] -> (alpha-D-mannosyl)7-beta-D-mannosyl-diacetylchitobiosyl-L-asparagine, isoform A (protein) [Golgi apparatus] + mannose [Golgi apparatus]
   Genes: MAN1A2

90. (arm)
   (alpha-D-mannosyl)8-beta-D-mannosyl-diacetylchitobiosyl-L-asparagine (protein) + H2O -> pmet_HMR_7309  (Golgi apparatus)
   Genes: MAN1A1 or MAN1B1 or MAN1A2

91. (No1)
   7.5075e-05 prot_P33908 [extracellular] + pmet_HMR_7309 [Golgi apparatus] -> (alpha-D-mannosyl)7-beta-D-mannosyl-diacetylchitobiosyl-L-asparagine, isoform C (protein) [Golgi apparatus] + mannose [Golgi apparatus]
   Genes: MAN1A1

92. (arm)
   (alpha-D-mannosyl)7-beta-D-mannosyl-diacetylchitobiosyl-L-asparagine, isoform C (protein) + H2O -> pmet_HMR_7314  (Golgi apparatus)
   Genes: MAN1A1 or MAN1B1 or MAN1A2

93. (No1)
   7.5075e-05 prot_P33908 [extracellular] + pmet_HMR_7314 [Golgi apparatus] -> (alpha-D-mannosyl)6-beta-D-mannosyl-diacetylchitobiosyl-L-asparagine (protein) (C) [Golgi apparatus] + mannose [Golgi apparatus]
   Genes: MAN1A1

94. (No2)
   7.5075e-05 prot_Q9UKM7 [extracellular] + pmet_HMR_7314 [Golgi apparatus] -> (alpha-D-mannosyl)6-beta-D-mannosyl-diacetylchitobiosyl-L-asparagine (protein) (C) [Golgi apparatus] + mannose [Golgi apparatus]
   Genes: MAN1B1